model_modified (SysBioChalmers/EnzymeConstrained_humanModels): Formation and hydrolysis of cholesterol esters
Organism: Homo sapiens
126 reactions and 3 genes.

- cholesterol-ester pool => 0.0001 cholesterol-ester-10,13,16,19-docosa + 0.0001 cholesterol-ester-10,13,16-docosa + 0.0001 cholesterol-ester-10-hepta + 0.0001 cholesterol-ester-11,14,17-eico + 0.0001 cholesterol-ester-11,14-eicosa + 0.0001 cholesterol-ester-11-docose + 0.0001 cholesterol-ester-11-eico + 0.0001 cholesterol-ester-12,15,18,21-tetracosa + 0.0001 cholesterol-ester-13,16,19-doco + 0.0001 cholesterol-ester-13,16-docosa + 0.0001 cholesterol-ester-13-docose + 0.0001 cholesterol-ester-13-eicose + 0.0001 cholesterol-ester-13-octade + 0.0001 cholesterol-ester-15-tetra + 0.0041 cholesterol-ester-4,7,10,13,16,19-doco + 0.0001 cholesterol-ester-4,7,10,13,16-docosa + 0.0071 cholesterol-ester-5,8,11,14,17-eico + 0.0001 cholesterol-ester-5,8,11-eico + 0.0001 cholesterol-ester-5-tetra + 0.0001 cholesterol-ester-6,9,12,15,18,21-tetra + 0.0001 cholesterol-ester-6,9,12,15,18-tetraco + 0.0001 cholesterol-ester-6,9,12,15-octa + 0.0001 cholesterol-ester-6,9-octa + 0.0001 cholesterol-ester-7,10,13,16,19-docosa + 0.0001 cholesterol-ester-7,10,13,16-docosa + 0.0406 cholesterol-ester-7-hexa + 0.0001 cholesterol-ester-7-octade + 0.0001 cholesterol-ester-7-tetrade + 0.0001 cholesterol-ester-8,11,14,17-eico + 0.0001 cholesterol-ester-8,11-eico + 0.0001 cholesterol-ester-9,12,15,18,21-tetra + 0.0001 cholesterol-ester-9,12,15,18-tetraco + 0.0001 cholesterol-ester-9-eicose + 0.0001 cholesterol-ester-9-heptade + 0.0001 cholesterol-ester-9-octa + 0.0001 cholesterol-ester-9-tetrade + 0.0518 cholesterol-ester-arach + 0.0001 cholesterol-ester-cis-vac + 0.005 cholesterol-ester-dihomo-gamma + 0.0001 cholesterol-ester-docosa + 0.0001 cholesterol-ester-eico + 0.0001 cholesterol-ester-gamma-lin + 0.0001 cholesterol-ester-heneico + 0.0001 cholesterol-ester-hepta + 0.0001 cholesterol-ester-hexacosa + 0.0001 cholesterol-ester-hexecose + 0.0001 cholesterol-ester-laur + 0.5254 cholesterol-ester-lin + 0.0061 cholesterol-ester-linolen + 0.0081 cholesterol-ester-myrist + 0.0001 cholesterol-ester-nanode + 0.1958 cholesterol-ester-ol + 0.138 cholesterol-ester-palm + 0.0001 cholesterol-ester-palmn + 0.0001 cholesterol-ester-penta + 0.0132 cholesterol-ester-stea + 0.0001 cholesterol-ester-tetraco + 0.0001 cholesterol-ester-trico + 0.0001 cholesterol-ester-tridec in the lysosome. HMR_3537, no gene assigned.
- cholesterol-ester-4,7,10,13,16,19-doco + H2O => cholesterol + DHA + H+ in the lysosome. HMR_3581 (EC 3.1.1.13), encoded by LIPA or CEL.
- cholesterol-ester-5,8,11,14,17-eico + H2O => cholesterol + EPA + H+ in the lysosome. HMR_3577 (EC 3.1.1.13), encoded by LIPA or CEL.
- cholesterol-ester-7-hexa + H2O => 7-palmitoleic acid + cholesterol + H+ in the lysosome. HMR_3546 (EC 3.1.1.13), encoded by LIPA or CEL.
- cholesterol-ester-arach + H2O => arachidonate + cholesterol + H+ in the lysosome. HMR_3589 (EC 3.1.1.13), encoded by LIPA or CEL. PMID 11230747, 8112342.
- cholesterol-ester-dihomo-gamma + H2O => cholesterol + dihomo-gamma-linolenate + H+ in the lysosome. HMR_3588 (EC 3.1.1.13), encoded by LIPA or CEL.
- cholesterol-ester-lin + H2O => cholesterol + H+ + linoleate in the lysosome. HMR_3586 (EC 3.1.1.13), encoded by LIPA or CEL. PMID 11230747, 8112342.
- cholesterol-ester-linolen + H2O => cholesterol + H+ + linolenate in the lysosome. HMR_3574 (EC 3.1.1.13), encoded by LIPA or CEL.
- cholesterol-ester-myrist + H2O => cholesterol + H+ + myristic acid in the lysosome. HMR_3540 (EC 3.1.1.13), encoded by LIPA or CEL.
- cholesterol-ester-ol + H2O => cholesterol + H+ + oleate in the lysosome. HMR_3552 (EC 3.1.1.13), encoded by LIPA or CEL. PMID 11230747, 8112342.
- cholesterol-ester-palm + H2O => cholesterol + H+ + palmitate in the lysosome. HMR_3545 (EC 3.1.1.13), encoded by LIPA or CEL. PMID 11230747, 8112342.
- cholesterol-ester-stea + H2O => cholesterol + H+ + stearate in the lysosome. HMR_3551 (EC 3.1.1.13), encoded by LIPA or CEL. PMID 11230747, 8112342.
- cholesterol + lauroyl-CoA => cholesterol-ester-laur + CoA in the endoplasmic reticulum. Acyl Coenzyme A:Cholesterol O-Acyltransferase (EC 2.3.1.26), encoded by SOAT1.
- cholesterol-ester-laur + H2O => cholesterol + H+ + lauric acid in the endoplasmic reticulum. Steryl-Ester Acylhydrolase (EC 3.1.1.13), encoded by LIPA or CEL.
- cholesterol + tridecanoyl-CoA => cholesterol-ester-tridec + CoA in the endoplasmic reticulum. Acyl Coenzyme A:Cholesterol O-Acyltransferase (EC 2.3.1.26), encoded by SOAT1.
- cholesterol-ester-tridec + H2O => cholesterol + H+ + tridecylic acid in the endoplasmic reticulum. Steryl-Ester Acylhydrolase (EC 3.1.1.13), encoded by LIPA or CEL.
- cholesterol + myristoyl-CoA => cholesterol-ester-myrist + CoA in the endoplasmic reticulum. Acyl Coenzyme A:Cholesterol O-Acyltransferase (EC 2.3.1.26), encoded by SOAT1.
- cholesterol-ester-myrist + H2O => cholesterol + H+ + myristic acid in the endoplasmic reticulum. Steryl-Ester Acylhydrolase (EC 3.1.1.13), encoded by LIPA or CEL.
- (9E)-tetradecenoyl-CoA + cholesterol => cholesterol-ester-9-tetrade + CoA in the endoplasmic reticulum. Acyl Coenzyme A:Cholesterol O-Acyltransferase (EC 2.3.1.26), encoded by SOAT1.
- cholesterol-ester-9-tetrade + H2O => (9E)-tetradecenoic acid + cholesterol + H+ in the endoplasmic reticulum. Steryl-Ester Acylhydrolase (EC 3.1.1.13), encoded by LIPA or CEL.
- (7Z)-tetradecenoyl-CoA + cholesterol => cholesterol-ester-7-tetrade + CoA in the endoplasmic reticulum. Acyl Coenzyme A:Cholesterol O-Acyltransferase (EC 2.3.1.26), encoded by SOAT1.
- cholesterol-ester-7-tetrade + H2O => (7Z)-tetradecenoic acid + cholesterol + H+ in the endoplasmic reticulum. Steryl-Ester Acylhydrolase (EC 3.1.1.13), encoded by LIPA or CEL.
- 5-tetradecenoyl-CoA + cholesterol => cholesterol-ester-5-tetra + CoA in the endoplasmic reticulum. Acyl Coenzyme A:Cholesterol O-Acyltransferase (EC 2.3.1.26), encoded by SOAT1.
- cholesterol-ester-5-tetra + H2O => cholesterol + H+ + physeteric acid in the endoplasmic reticulum. Steryl-Ester Acylhydrolase (EC 3.1.1.13), encoded by LIPA or CEL.
- cholesterol + pentadecanoyl-CoA => cholesterol-ester-penta + CoA in the endoplasmic reticulum. Acyl Coenzyme A:Cholesterol O-Acyltransferase (EC 2.3.1.26), encoded by SOAT1.
- cholesterol-ester-penta + H2O => cholesterol + H+ + pentadecylic acid in the endoplasmic reticulum. Steryl-Ester Acylhydrolase (EC 3.1.1.13), encoded by LIPA or CEL.
- cholesterol + palmitoyl-CoA => cholesterol-ester-palm + CoA in the endoplasmic reticulum. HMR_3632 (EC 2.3.1.26), encoded by SOAT1. PMID 2760547, 7822296, 9242919.
- cholesterol-ester-palm + H2O => cholesterol + H+ + palmitate in the endoplasmic reticulum. HMR_3691 (EC 3.1.1.13), encoded by LIPA or CEL. PMID 11230747, 8112342.
- 7-hexadecenoyl-CoA + cholesterol => cholesterol-ester-7-hexa + CoA in the endoplasmic reticulum. Acyl Coenzyme A:Cholesterol O-Acyltransferase (EC 2.3.1.26), encoded by SOAT1.
- cholesterol-ester-7-hexa + H2O => 7-palmitoleic acid + cholesterol + H+ in the endoplasmic reticulum. Steryl-Ester Acylhydrolase (EC 3.1.1.13), encoded by LIPA or CEL.
- cholesterol + palmitoleoyl-CoA => cholesterol-ester-palmn + CoA in the endoplasmic reticulum. HMR_3634 (EC 2.3.1.26), encoded by SOAT1. PMID 2760547, 7822296, 9242919.
- cholesterol-ester-palmn + H2O => cholesterol + palmitolate in the endoplasmic reticulum. HMR_3693 (EC 3.1.1.13), encoded by LIPA or CEL. PMID 11230747, 8112342.
- cholesterol + heptadecanoyl-CoA => cholesterol-ester-hepta + CoA in the endoplasmic reticulum. Acyl Coenzyme A:Cholesterol O-Acyltransferase (EC 2.3.1.26), encoded by SOAT1.
- cholesterol-ester-hepta + H2O => cholesterol + H+ + margaric acid in the endoplasmic reticulum. Steryl-Ester Acylhydrolase (EC 3.1.1.13), encoded by LIPA or CEL.
- (10Z)-heptadecenoyl-CoA + cholesterol => cholesterol-ester-10-hepta + CoA in the endoplasmic reticulum. Acyl Coenzyme A:Cholesterol O-Acyltransferase (EC 2.3.1.26), encoded by SOAT1.
- cholesterol-ester-10-hepta + H2O => (10Z)-heptadecenoic acid + cholesterol + H+ in the endoplasmic reticulum. Steryl-Ester Acylhydrolase (EC 3.1.1.13), encoded by LIPA or CEL.
- 9-heptadecenoyl-CoA + cholesterol => cholesterol-ester-9-heptade + CoA in the endoplasmic reticulum. Acyl Coenzyme A:Cholesterol O-Acyltransferase (EC 2.3.1.26), encoded by SOAT1.
- cholesterol-ester-9-heptade + H2O => 9-heptadecylenic acid + cholesterol + H+ in the endoplasmic reticulum. Steryl-Ester Acylhydrolase (EC 3.1.1.13), encoded by LIPA or CEL.
- cholesterol + stearoyl-CoA => cholesterol-ester-stea + CoA in the endoplasmic reticulum. HMR_3638 (EC 2.3.1.26), encoded by SOAT1. PMID 2760547, 7822296, 9242919.
- cholesterol-ester-stea + H2O => cholesterol + H+ + stearate in the endoplasmic reticulum. HMR_3697 (EC 3.1.1.13), encoded by LIPA or CEL. PMID 11230747, 8112342.
- (13Z)-octadecenoyl-CoA + cholesterol => cholesterol-ester-13-octade + CoA in the endoplasmic reticulum. Acyl Coenzyme A:Cholesterol O-Acyltransferase (EC 2.3.1.26), encoded by SOAT1.
- cholesterol-ester-13-octade + H2O => (13Z)-octadecenoic acid + cholesterol + H+ in the endoplasmic reticulum. Steryl-Ester Acylhydrolase (EC 3.1.1.13), encoded by LIPA or CEL.
- cholesterol + cis-vaccenoyl-CoA => cholesterol-ester-cis-vac + CoA in the endoplasmic reticulum. Acyl Coenzyme A:Cholesterol O-Acyltransferase (EC 2.3.1.26), encoded by SOAT1.
- cholesterol-ester-cis-vac + H2O => cholesterol + cis-vaccenic acid + H+ in the endoplasmic reticulum. Steryl-Ester Acylhydrolase (EC 3.1.1.13), encoded by LIPA or CEL.
- cholesterol + oleoyl-CoA => cholesterol-ester-ol + CoA in the endoplasmic reticulum. HMR_3641 (EC 2.3.1.26), encoded by SOAT1. PMID 2760547, 7822296, 9242919.
- cholesterol-ester-ol + H2O => cholesterol + H+ + oleate in the endoplasmic reticulum. HMR_3700 (EC 3.1.1.13), encoded by LIPA or CEL. PMID 11230747, 8112342.
- (9E)-octadecenoyl-CoA + cholesterol => cholesterol-ester-9-octa + CoA in the endoplasmic reticulum. Acyl Coenzyme A:Cholesterol O-Acyltransferase (EC 2.3.1.26), encoded by SOAT1.
- cholesterol-ester-9-octa + H2O => cholesterol + elaidate + H+ in the endoplasmic reticulum. Steryl-Ester Acylhydrolase (EC 3.1.1.13), encoded by LIPA or CEL.
- (7Z)-octadecenoyl-CoA + cholesterol => cholesterol-ester-7-octade + CoA in the endoplasmic reticulum. HMR_3643 (EC 2.3.1.26), encoded by SOAT1.
- (6Z,9Z)-octadecadienoyl-CoA + cholesterol => cholesterol-ester-6,9-octa + CoA in the endoplasmic reticulum. Acyl Coenzyme A:Cholesterol O-Acyltransferase (EC 2.3.1.26), encoded by SOAT1.
- cholesterol-ester-6,9-octa + H2O => (6Z,9Z)-octadecadienoic acid + cholesterol + H+ in the endoplasmic reticulum. Steryl-Ester Acylhydrolase (EC 3.1.1.13), encoded by LIPA or CEL.
- cholesterol + nonadecanoyl-CoA => cholesterol-ester-nanode + CoA in the endoplasmic reticulum. Acyl Coenzyme A:Cholesterol O-Acyltransferase (EC 2.3.1.26), encoded by SOAT1.
- cholesterol-ester-nanode + H2O => cholesterol + H+ + nonadecylic acid in the endoplasmic reticulum. Steryl-Ester Acylhydrolase (EC 3.1.1.13), encoded by LIPA or CEL.
- cholesterol + eicosanoyl-CoA => cholesterol-ester-eico + CoA in the endoplasmic reticulum. Acyl Coenzyme A:Cholesterol O-Acyltransferase (EC 2.3.1.26), encoded by SOAT1.
- cholesterol-ester-eico + H2O => cholesterol + eicosanoate + H+ in the endoplasmic reticulum. Steryl-Ester Acylhydrolase (EC 3.1.1.13), encoded by LIPA or CEL.
- (13Z)-eicosenoyl-CoA + cholesterol => cholesterol-ester-13-eicose + CoA in the endoplasmic reticulum. Acyl Coenzyme A:Cholesterol O-Acyltransferase (EC 2.3.1.26), encoded by SOAT1.
- cholesterol-ester-13-eicose + H2O => (13Z)-eicosenoic acid + cholesterol + H+ in the endoplasmic reticulum. Steryl-Ester Acylhydrolase (EC 3.1.1.13), encoded by LIPA or CEL.
- (11Z)-eicosenoyl-CoA + cholesterol => cholesterol-ester-11-eico + CoA in the endoplasmic reticulum. Acyl Coenzyme A:Cholesterol O-Acyltransferase (EC 2.3.1.26), encoded by SOAT1.
- cholesterol-ester-11-eico + H2O => cholesterol + cis-gondoic acid in the endoplasmic reticulum. Steryl-Ester Acylhydrolase (EC 3.1.1.13), encoded by LIPA or CEL.
- 9-eicosenoyl-CoA + cholesterol => cholesterol-ester-9-eicose + CoA in the endoplasmic reticulum. Acyl Coenzyme A:Cholesterol O-Acyltransferase (EC 2.3.1.26), encoded by SOAT1.
- cholesterol-ester-9-eicose + H2O => 9-eicosenoic acid + cholesterol + H+ in the endoplasmic reticulum. Steryl-Ester Acylhydrolase (EC 3.1.1.13), encoded by LIPA or CEL.
- (8Z,11Z)-eicosadienoyl-CoA + cholesterol => cholesterol-ester-8,11-eico + CoA in the endoplasmic reticulum. Acyl Coenzyme A:Cholesterol O-Acyltransferase (EC 2.3.1.26), encoded by SOAT1.
- cholesterol-ester-8,11-eico + H2O => 8,11-eicosadienoic acid + cholesterol + H+ in the endoplasmic reticulum. Steryl-Ester Acylhydrolase (EC 3.1.1.13), encoded by LIPA or CEL.
- (5Z,8Z,11Z)-eicosatrienoyl-CoA + cholesterol => cholesterol-ester-5,8,11-eico + CoA in the endoplasmic reticulum. Acyl Coenzyme A:Cholesterol O-Acyltransferase (EC 2.3.1.26), encoded by SOAT1.
- cholesterol-ester-5,8,11-eico + H2O => cholesterol + mead acid in the endoplasmic reticulum. Steryl-Ester Acylhydrolase (EC 3.1.1.13), encoded by LIPA or CEL.
- cholesterol + heneicosanoyl-CoA => cholesterol-ester-heneico + CoA in the endoplasmic reticulum. Acyl Coenzyme A:Cholesterol O-Acyltransferase (EC 2.3.1.26), encoded by SOAT1.
- cholesterol-ester-heneico + H2O => cholesterol + H+ + henicosanoic acid in the endoplasmic reticulum. Steryl-Ester Acylhydrolase (EC 3.1.1.13), encoded by LIPA or CEL.
- cholesterol + docosanoyl-CoA => cholesterol-ester-docosa + CoA in the endoplasmic reticulum. Acyl Coenzyme A:Cholesterol O-Acyltransferase (EC 2.3.1.26), encoded by SOAT1.
- cholesterol-ester-docosa + H2O => behenic acid + cholesterol + H+ in the endoplasmic reticulum. Steryl-Ester Acylhydrolase (EC 3.1.1.13), encoded by LIPA or CEL.
- (13Z)-docosenoyl-CoA + cholesterol => cholesterol-ester-13-docose + CoA in the endoplasmic reticulum. Acyl Coenzyme A:Cholesterol O-Acyltransferase (EC 2.3.1.26), encoded by SOAT1.
- cholesterol-ester-13-docose + H2O => cholesterol + cis-erucic acid + H+ in the endoplasmic reticulum. Steryl-Ester Acylhydrolase (EC 3.1.1.13), encoded by LIPA or CEL.
- (11Z)-docosenoyl-CoA + cholesterol => cholesterol-ester-11-docose + CoA in the endoplasmic reticulum. Acyl Coenzyme A:Cholesterol O-Acyltransferase (EC 2.3.1.26), encoded by SOAT1.
- cholesterol-ester-11-docose + H2O => cholesterol + cis-cetoleic acid + H+ in the endoplasmic reticulum. Steryl-Ester Acylhydrolase (EC 3.1.1.13), encoded by LIPA or CEL.
- cholesterol + tricosanoyl-CoA => cholesterol-ester-trico + CoA in the endoplasmic reticulum. Acyl Coenzyme A:Cholesterol O-Acyltransferase (EC 2.3.1.26), encoded by SOAT1.
- cholesterol-ester-trico + H2O => cholesterol + H+ + tricosanoic acid in the endoplasmic reticulum. Steryl-Ester Acylhydrolase (EC 3.1.1.13), encoded by LIPA or CEL.
- cholesterol + tetracosanoyl-CoA => cholesterol-ester-tetraco + CoA in the endoplasmic reticulum. Acyl Coenzyme A:Cholesterol O-Acyltransferase (EC 2.3.1.26), encoded by SOAT1.
- cholesterol-ester-tetraco + H2O => cholesterol + H+ + lignocerate in the endoplasmic reticulum. Steryl-Ester Acylhydrolase (EC 3.1.1.13), encoded by LIPA or CEL.
- (15Z)-tetracosenoyl-CoA + cholesterol => cholesterol-ester-15-tetra + CoA in the endoplasmic reticulum. Acyl Coenzyme A:Cholesterol O-Acyltransferase (EC 2.3.1.26), encoded by SOAT1.
- cholesterol-ester-15-tetra + H2O => cholesterol + H+ + nervonic acid in the endoplasmic reticulum. Steryl-Ester Acylhydrolase (EC 3.1.1.13), encoded by LIPA or CEL.
- cholesterol + hexacosanoyl-CoA => cholesterol-ester-hexacosa + CoA in the endoplasmic reticulum. Acyl Coenzyme A:Cholesterol O-Acyltransferase (EC 2.3.1.26), encoded by SOAT1.
- cholesterol-ester-hexacosa + H2O => cerotic acid + cholesterol + H+ in the endoplasmic reticulum. Steryl-Ester Acylhydrolase (EC 3.1.1.13), encoded by LIPA or CEL.
- cholesterol + hexacosenoyl-CoA => cholesterol-ester-hexecose + CoA in the endoplasmic reticulum. Acyl Coenzyme A:Cholesterol O-Acyltransferase (EC 2.3.1.26), encoded by SOAT1.
- cholesterol-ester-hexecose + H2O => cholesterol + H+ + ximenic acid in the endoplasmic reticulum. Steryl-Ester Acylhydrolase (EC 3.1.1.13), encoded by LIPA or CEL.
- cholesterol + linolenoyl-CoA => cholesterol-ester-linolen + CoA in the endoplasmic reticulum. HMR_3661 (EC 2.3.1.26), encoded by SOAT1. PMID 2760547, 7822296, 9242919.
- cholesterol-ester-linolen + H2O => cholesterol + H+ + linolenate in the endoplasmic reticulum. HMR_3720 (EC 3.1.1.13), encoded by LIPA or CEL. PMID 11230747, 8112342.
- (6Z,9Z,12Z,15Z)-octadecatetraenoyl-CoA + cholesterol => cholesterol-ester-6,9,12,15-octa + CoA in the endoplasmic reticulum. Acyl Coenzyme A:Cholesterol O-Acyltransferase (EC 2.3.1.26), encoded by SOAT1.
- cholesterol-ester-6,9,12,15-octa + H2O => cholesterol + H+ + stearidonic acid in the endoplasmic reticulum. Steryl-Ester Acylhydrolase (EC 3.1.1.13), encoded by LIPA or CEL.
- (8Z,11Z,14Z,17Z)-eicosatetraenoyl-CoA + cholesterol => cholesterol-ester-8,11,14,17-eico + CoA in the endoplasmic reticulum. Acyl Coenzyme A:Cholesterol O-Acyltransferase (EC 2.3.1.26), encoded by SOAT1.
- cholesterol-ester-8,11,14,17-eico + H2O => cholesterol + H+ + omega-3-arachidonic acid in the endoplasmic reticulum. Steryl-Ester Acylhydrolase (EC 3.1.1.13), encoded by LIPA or CEL.
- (5Z,8Z,11Z,14Z,17Z)-eicosapentaenoyl-CoA + cholesterol => cholesterol-ester-5,8,11,14,17-eico + CoA in the endoplasmic reticulum. Acyl Coenzyme A:Cholesterol O-Acyltransferase (EC 2.3.1.26), encoded by SOAT1.
- cholesterol-ester-5,8,11,14,17-eico + H2O => cholesterol + EPA + H+ in the endoplasmic reticulum. Steryl-Ester Acylhydrolase (EC 3.1.1.13), encoded by LIPA or CEL.
- (7Z,10Z,13Z,16Z,19Z)-docosapentaenoyl-CoA + cholesterol => cholesterol-ester-7,10,13,16,19-docosa + CoA in the endoplasmic reticulum. Acyl Coenzyme A:Cholesterol O-Acyltransferase (EC 2.3.1.26), encoded by SOAT1.
- cholesterol-ester-7,10,13,16,19-docosa + H2O => cholesterol + DPA + H+ in the endoplasmic reticulum. Steryl-Ester Acylhydrolase (EC 3.1.1.13), encoded by LIPA or CEL.
- (9Z,12Z,15Z,18Z,21Z)-tetracosapentaenoyl-CoA + cholesterol => cholesterol-ester-9,12,15,18,21-tetra + CoA in the endoplasmic reticulum. Acyl Coenzyme A:Cholesterol O-Acyltransferase (EC 2.3.1.26), encoded by SOAT1.
- cholesterol-ester-9,12,15,18,21-tetra + H2O => (9Z,12Z,15Z,18Z,21Z)-TPA + cholesterol + H+ in the endoplasmic reticulum. Steryl-Ester Acylhydrolase (EC 3.1.1.13), encoded by LIPA or CEL.
- (6Z,9Z,12Z,15Z,18Z,21Z)-tetracosahexaenoyl-CoA + cholesterol => cholesterol-ester-6,9,12,15,18,21-tetra + CoA in the endoplasmic reticulum. Acyl Coenzyme A:Cholesterol O-Acyltransferase (EC 2.3.1.26), encoded by SOAT1.
- cholesterol-ester-6,9,12,15,18,21-tetra + H2O => (6Z,9Z,12Z,15Z,18Z,21Z)-THA + cholesterol + H+ in the endoplasmic reticulum. Steryl-Ester Acylhydrolase (EC 3.1.1.13), encoded by LIPA or CEL.
- (4Z,7Z,10Z,13Z,16Z,19Z)-docosahexaenoyl-CoA + cholesterol => cholesterol-ester-4,7,10,13,16,19-doco + CoA in the endoplasmic reticulum. Acyl Coenzyme A:Cholesterol O-Acyltransferase (EC 2.3.1.26), encoded by SOAT1.
- cholesterol-ester-4,7,10,13,16,19-doco + H2O => cholesterol + DHA + H+ in the endoplasmic reticulum. Steryl-Ester Acylhydrolase (EC 3.1.1.13), encoded by LIPA or CEL.
- (11Z,14Z,17Z)-eicosatrienoyl-CoA + cholesterol => cholesterol-ester-11,14,17-eico + CoA in the endoplasmic reticulum. Acyl Coenzyme A:Cholesterol O-Acyltransferase (EC 2.3.1.26), encoded by SOAT1.
- cholesterol-ester-11,14,17-eico + H2O => (11Z,14Z,17Z)-eicosatrienoic acid + cholesterol + H+ in the endoplasmic reticulum. Steryl-Ester Acylhydrolase (EC 3.1.1.13), encoded by LIPA or CEL.
- 13,16,19-docosatrienoyl-CoA + cholesterol => cholesterol-ester-13,16,19-doco + CoA in the endoplasmic reticulum. Acyl Coenzyme A:Cholesterol O-Acyltransferase (EC 2.3.1.26), encoded by SOAT1.
- cholesterol-ester-13,16,19-doco + H2O => 13,16,19-docosatrienoic acid + cholesterol + H+ in the endoplasmic reticulum. Steryl-Ester Acylhydrolase (EC 3.1.1.13), encoded by LIPA or CEL.
- 10,13,16,19-docosatetraenoyl-CoA + cholesterol => cholesterol-ester-10,13,16,19-docosa + CoA in the endoplasmic reticulum. HMR_3671 (EC 2.3.1.26), encoded by SOAT1.
- 12,15,18,21-tetracosatetraenoyl-CoA + cholesterol => cholesterol-ester-12,15,18,21-tetracosa + CoA in the endoplasmic reticulum. HMR_3672 (EC 2.3.1.26), encoded by SOAT1.
- cholesterol + linoleoyl-CoA => cholesterol-ester-lin + CoA in the endoplasmic reticulum. HMR_3673 (EC 2.3.1.26), encoded by SOAT1. PMID 2760547, 7822296, 9242919.
- cholesterol-ester-lin + H2O => cholesterol + H+ + linoleate in the endoplasmic reticulum. HMR_3732 (EC 3.1.1.13), encoded by LIPA or CEL. PMID 11230747, 8112342.
- cholesterol + gamma-linolenoyl-CoA => cholesterol-ester-gamma-lin + CoA in the endoplasmic reticulum. HMR_3674 (EC 2.3.1.26), encoded by SOAT1. PMID 2760547, 7822296, 9242919.
- cholesterol-ester-gamma-lin + H2O => cholesterol + gamma-linolenate + H+ in the endoplasmic reticulum. HMR_3733 (EC 3.1.1.13), encoded by LIPA or CEL. PMID 11230747, 8112342.
- cholesterol + dihomo-gamma-linolenoyl-CoA => cholesterol-ester-dihomo-gamma + CoA in the endoplasmic reticulum. Acyl Coenzyme A:Cholesterol O-Acyltransferase (EC 2.3.1.26), encoded by SOAT1.
- cholesterol-ester-dihomo-gamma + H2O => cholesterol + dihomo-gamma-linolenate + H+ in the endoplasmic reticulum. Steryl-Ester Acylhydrolase (EC 3.1.1.13), encoded by LIPA or CEL.
- arachidonyl-CoA + cholesterol => cholesterol-ester-arach + CoA in the endoplasmic reticulum. HMR_3676 (EC 2.3.1.26), encoded by SOAT1. PMID 2760547, 7822296, 9242919.
- cholesterol-ester-arach + H2O => arachidonate + cholesterol + H+ in the endoplasmic reticulum. HMR_3735 (EC 3.1.1.13), encoded by LIPA or CEL. PMID 11230747, 8112342.
- (7Z,10Z,13Z,16Z)-docosatetraenoyl-CoA + cholesterol => cholesterol-ester-7,10,13,16-docosa + CoA in the endoplasmic reticulum. Acyl Coenzyme A:Cholesterol O-Acyltransferase (EC 2.3.1.26), encoded by SOAT1.
- cholesterol-ester-7,10,13,16-docosa + H2O => adrenic acid + cholesterol + H+ in the endoplasmic reticulum. Steryl-Ester Acylhydrolase (EC 3.1.1.13), encoded by LIPA or CEL.
- (9Z,12Z,15Z,18Z)-tetracosatetraenoyl-CoA + cholesterol => cholesterol-ester-9,12,15,18-tetraco + CoA in the endoplasmic reticulum. Acyl Coenzyme A:Cholesterol O-Acyltransferase (EC 2.3.1.26), encoded by SOAT1.
- cholesterol-ester-9,12,15,18-tetraco + H2O => (9Z,12Z,15Z,18Z)-TTA + cholesterol + H+ in the endoplasmic reticulum. Steryl-Ester Acylhydrolase (EC 3.1.1.13), encoded by LIPA or CEL.
- (6Z,9Z,12Z,15Z,18Z)-tetracosapentaenoyl-CoA + cholesterol => cholesterol-ester-6,9,12,15,18-tetraco + CoA in the endoplasmic reticulum. Acyl Coenzyme A:Cholesterol O-Acyltransferase (EC 2.3.1.26), encoded by SOAT1.
- cholesterol-ester-6,9,12,15,18-tetraco + H2O => (6Z,9Z,12Z,15Z,18Z)-TPA + cholesterol + H+ in the endoplasmic reticulum. Steryl-Ester Acylhydrolase (EC 3.1.1.13), encoded by LIPA or CEL.
- (4Z,7Z,10Z,13Z,16Z)-docosapentaenoyl-CoA + cholesterol => cholesterol-ester-4,7,10,13,16-docosa + CoA in the endoplasmic reticulum. Acyl Coenzyme A:Cholesterol O-Acyltransferase (EC 2.3.1.26), encoded by SOAT1.
- cholesterol-ester-4,7,10,13,16-docosa + H2O => (4Z,7Z,10Z,13Z,16Z)-DPA + cholesterol + H+ in the endoplasmic reticulum. Steryl-Ester Acylhydrolase (EC 3.1.1.13), encoded by LIPA or CEL.
- (11Z,14Z)-eicosadienoyl-CoA + cholesterol => cholesterol-ester-11,14-eicosa + CoA in the endoplasmic reticulum. Acyl Coenzyme A:Cholesterol O-Acyltransferase (EC 2.3.1.26), encoded by SOAT1.
- cholesterol-ester-11,14-eicosa + H2O => (11Z,14Z)-eicosadienoic acid + cholesterol + H+ in the endoplasmic reticulum. Steryl-Ester Acylhydrolase (EC 3.1.1.13), encoded by LIPA or CEL.
- (13Z,16Z)-docosadienoyl-CoA + cholesterol => cholesterol-ester-13,16-docosa + CoA in the endoplasmic reticulum. Acyl Coenzyme A:Cholesterol O-Acyltransferase (EC 2.3.1.26), encoded by SOAT1.
- cholesterol-ester-13,16-docosa + H2O => (13Z,16Z)-docosadienoic acid + cholesterol + H+ in the endoplasmic reticulum. Steryl-Ester Acylhydrolase (EC 3.1.1.13), encoded by LIPA or CEL.
- 10,13,16-docosatrienoyl-CoA + cholesterol => cholesterol-ester-10,13,16-docosa + CoA in the endoplasmic reticulum. HMR_3683 (EC 2.3.1.26), encoded by SOAT1.

Genes: LIPA, CEL, SOAT1